Metabolic pathways - Shewanella frigidimarina (part 6 of 8)
KEGG pathway sfr01100
Organism: Shewanella frigidimarina (Prokaryotes > Bacteria > other Gammaproteobacteria > Shewanella)
Genes are placed on KEGG's reference pathway by orthology. The organism may not use every step.

Further reactions:
  alpha-D-Glucose 6-phosphate <=> D-Glucose 1-phosphate. D-Glucose 1-phosphate <=> alpha-D-Glucose 6-phosphate (R00959, EC 5.4.2.2). Catalysed by phosphoglucomutase: Sfri_1915.
  L-Ornithine <=> D-Ornithine (R00672, EC 5.1.1.10). Catalysed by amino-acid racemase: Sfri_1897.
  L-Arogenate <=> L-Phenylalanine. L-Arogenate <=> L-Phenylalanine + H2O + CO2 (R00691, EC 4.2.1.51). Catalysed by chorismate mutase / prephenate dehydratase: Sfri_2913.
  L-Ornithine <=> Putrescine. L-Ornithine <=> Putrescine + CO2 (R00670, EC 4.1.1.17). Catalysed by ornithine decarboxylase: Sfri_3405.
  Thiosulfate <=> Tetrathionate. 2 Thiosulfate + 2 Ferricytochrome c <=> Tetrathionate + 2 Ferrocytochrome c (R00029, EC 1.8.2.2). Catalysed by thiosulfate dehydrogenase: Sfri_3545.
  Hexadecanoic acid <=> Palmitoyl-CoA. ATP + Hexadecanoic acid + CoA <=> AMP + Palmitoyl-CoA + Diphosphate (R01280, EC 6.2.1.3). Catalysed by long-chain-fatty-acid---CoA ligase: Sfri_0361, Sfri_1606, Sfri_1733, Sfri_1832, Sfri_2062, Sfri_3097, Sfri_3973.
  D-Ribose 5-phosphate <=> 5-Phospho-alpha-D-ribose 1-diphosphate. ATP + D-Ribose 5-phosphate <=> AMP + 5-Phospho-alpha-D-ribose 1-diphosphate (R01049, EC 2.7.6.1). Catalysed by ribose-phosphate pyrophosphokinase: Sfri_0719.
  2-Oxoadipate <=> Glutaryl-CoA. 2-Oxoadipate + CoA + NAD+ <=> Glutaryl-CoA + CO2 + NADH + H+ (R01933, EC 1.2.1.-). Catalysed by dihydrolipoyl dehydrogenase: Sfri_3775; 2-oxoglutarate dehydrogenase E2 component (dihydrolipoamide succinyltransferase): Sfri_2342.
  Malonyl-[acyl-carrier protein] + Hexadecanoyl-[acp] <=> 3-Oxostearoyl-[acp]. Hexadecanoyl-[acp] + Malonyl-[acyl-carrier protein] <=> 3-Oxostearoyl-[acp] + Acyl-carrier protein + CO2 (R07762, EC 2.3.1.179, 2.3.1.41). Catalysed by 3-oxoacyl-[acyl-carrier-protein] synthase I: Sfri_0340, Sfri_1391; 3-oxoacyl-[acyl-carrier-protein] synthase II: Sfri_0337, Sfri_1501.
  3-Oxostearoyl-[acp] <=> (3R)-3-Hydroxyoctadecanoyl-[acyl-carrier protein]. 3-Oxostearoyl-[acp] + NADPH + H+ <=> (3R)-3-Hydroxyoctadecanoyl-[acyl-carrier protein] + NADP+ (R07763, EC 1.1.1.100). Catalysed by 3-oxoacyl-[acyl-carrier protein] reductase: Sfri_0338, Sfri_1344, Sfri_1499.
  (3R)-3-Hydroxyoctadecanoyl-[acyl-carrier protein] <=> (2E)-Octadecenoyl-[acp]. (3R)-3-Hydroxyoctadecanoyl-[acyl-carrier protein] <=> (2E)-Octadecenoyl-[acp] + H2O (R07764, EC 2.3.1.-, 4.2.1.-). Catalysed by 3-hydroxyacyl-[acyl-carrier-protein] dehydratase: Sfri_1281.
  Retinol <=> Retinal. Retinol + NAD+ <=> Retinal + NADH + H+ (R02124, EC 1.1.1.1). Catalysed by S-(hydroxymethyl)glutathione dehydrogenase / alcohol dehydrogenase: Sfri_3427, Sfri_4059.
  CoA <=> Acyl-carrier protein. CoA + Apo-[acyl-carrier protein] <=> Adenosine 3',5'-bisphosphate + Acyl-carrier protein (R01625, EC 2.7.8.7, 2.7.8.-). Catalysed by holo-[acyl-carrier protein] synthase: Sfri_2925; 4'-phosphopantetheinyl transferase: Sfri_1245.
  Acyl-carrier protein <=> Pantetheine 4'-phosphate. Acyl-carrier protein + H2O <=> Pantetheine 4'-phosphate + Apo-[acyl-carrier protein] (R01623, EC 3.1.4.14). Catalysed by acyl carrier protein phosphodiesterase: Sfri_2704.
  Pantetheine 4'-phosphate <=> Dephospho-CoA. Dephospho-CoA + H2O <=> Pantetheine 4'-phosphate + AMP (R03036, EC 3.6.1.9). Catalysed by nucleoside triphosphate diphosphatase: Sfri_1050.
  Acetoacetyl-CoA <=> Acetoacetate. Succinyl-CoA + Acetoacetate <=> Succinate + Acetoacetyl-CoA (R00410, EC 2.8.3.5). Catalysed by 3-oxoacid CoA-transferase subunit A: Sfri_2732; 3-oxoacid CoA-transferase subunit B: Sfri_2733.
  (S)-3-Hydroxybutanoyl-CoA <=> (R)-3-Hydroxybutanoyl-CoA (R03276, EC 5.1.2.3). Catalysed by 3-hydroxyacyl-CoA dehydrogenase / enoyl-CoA hydratase / 3-hydroxybutyryl-CoA epimerase: Sfri_2676; 3-hydroxyacyl-CoA dehydrogenase / enoyl-CoA hydratase / 3-hydroxybutyryl-CoA epimerase / enoyl-CoA isomerase: Sfri_0013.
  Crotonoyl-CoA <=> Butanoyl-CoA. Butanoyl-CoA + NAD+ <=> Crotonoyl-CoA + NADH + H+ (R01171, EC 1.3.1.44). Catalysed by enoyl-[acyl-carrier protein] reductase / trans-2-enoyl-CoA reductase (NAD+): Sfri_2585.
  3-Oxopropanoate <=> beta-Alanine. L-Alanine + 3-Oxopropanoate <=> Pyruvate + beta-Alanine (R00907, EC 2.6.1.18). Catalysed by beta-alanine--pyruvate transaminase: Sfri_3022.
  3-Oxopropanoate <=> beta-Alanine. beta-Alanine + 2-Oxoglutarate <=> 3-Oxopropanoate + L-Glutamate (R00908, EC 2.6.1.19). Catalysed by 4-aminobutyrate aminotransferase / (S)-3-amino-2-methylpropionate transaminase / 5-aminovalerate transaminase: Sfri_3003.
  Propanoyl-CoA <=> Propanoyl phosphate. Propanoyl-CoA + Orthophosphate <=> Propanoyl phosphate + CoA (R00921, EC 2.3.1.8). Catalysed by phosphate acetyltransferase: Sfri_2477.
  Propanoyl-CoA <=> 2-Methylacetoacetyl-CoA. Propanoyl-CoA + Acetyl-CoA <=> CoA + 2-Methylacetoacetyl-CoA (R00927, EC 2.3.1.16). Catalysed by acetyl-CoA acyltransferase: Sfri_0012, Sfri_2677.
  Propanoyl-CoA <=> Enzyme N6-(S-propyldihydrolipoyl)lysine. Propanoyl-CoA + Enzyme N6-(dihydrolipoyl)lysine <=> CoA + Enzyme N6-(S-propyldihydrolipoyl)lysine (R10998, EC 2.3.1.168). Catalysed by 2-oxoisovalerate dehydrogenase E2 component (dihydrolipoyl transacylase): Sfri_1937.
  2,5-Dichloro-4-oxohex-2-enedioate <=> 2,5-Dichloro-carboxymethylenebut-2-en-4-olide. 2,5-Dichloro-carboxymethylenebut-2-en-4-olide + H2O <=> 2,5-Dichloro-4-oxohex-2-enedioate (R06835, EC 3.1.1.45). Catalysed by carboxymethylenebutenolidase: Sfri_0519.
  Succinate <=> Fumarate. Succinate + 2 Ferricytochrome c <=> Fumarate + 2 Ferrocytochrome c (R13137, EC 1.3.2.4). Catalysed by fumarate reductase (cytochrome): Sfri_3690.
  Fumarate <=> L-Aspartate. L-Aspartate <=> Fumarate + Ammonia (R00490, EC 4.3.1.1). Catalysed by aspartate ammonia-lyase: Sfri_0682.
  L-Glutamate <=> L-Glutamine. L-Glutamine + H2O <=> L-Glutamate + Ammonia (R00256, EC 3.5.1.2, 6.3.5.5). Catalysed by glutaminase: Sfri_2870; carbamoyl-phosphate synthase large subunit: Sfri_0976; carbamoyl-phosphate synthase small subunit: Sfri_0975.
  L-Glutamate <=> D-Glutamate (R00260, EC 5.1.1.3). Catalysed by glutamate racemase: Sfri_0126.
  2-Oxoglutarate <=> L-Glutamate. 2 L-Glutamate + NADP+ <=> L-Glutamine + 2-Oxoglutarate + NADPH + H+ (R00114, EC 1.4.1.13). Catalysed by glutamate synthase (NADPH) large chain: Sfri_2951; glutamate synthase (NADPH) small chain: Sfri_2952.
  L-Glutamate <=> (S)-1-Pyrroline-5-carboxylate. (S)-1-Pyrroline-5-carboxylate + NAD+ + 2 H2O <=> L-Glutamate + NADH + H+ (R00707, EC 1.2.1.88). Catalysed by RHH-type transcriptional regulator, proline utilization regulon repressor / proline dehydrogenase / delta 1-pyrroline-5-carboxylate dehydrogenase: Sfri_0568.
  2-Oxoglutarate <=> L-Glutamate. L-Glutamate + NAD+ + H2O <=> 2-Oxoglutarate + Ammonia + NADH + H+ (R00243, EC 1.4.1.2). Catalysed by glutamate dehydrogenase: Sfri_2221.
  (4R)-4-Hydroxy-2-oxoglutarate <=> L-erythro-4-Hydroxyglutamate. L-erythro-4-Hydroxyglutamate + 2-Oxoglutarate <=> (4R)-4-Hydroxy-2-oxoglutarate + L-Glutamate (R05052, EC 2.6.1.1). Catalysed by aspartate aminotransferase: Sfri_2126.
  L-erythro-4-Hydroxyglutamate <=> L-1-Pyrroline-3-hydroxy-5-carboxylate. L-1-Pyrroline-3-hydroxy-5-carboxylate + NAD+ + 2 H2O <=> L-erythro-4-Hydroxyglutamate + NADH + H+ (R04444, EC 1.2.1.88). Catalysed by RHH-type transcriptional regulator, proline utilization regulon repressor / proline dehydrogenase / delta 1-pyrroline-5-carboxylate dehydrogenase: Sfri_0568.
  L-erythro-4-Hydroxyglutamate <=> L-1-Pyrroline-3-hydroxy-5-carboxylate. L-1-Pyrroline-3-hydroxy-5-carboxylate + NADP+ + 2 H2O <=> L-erythro-4-Hydroxyglutamate + NADPH + H+ (R04445, EC 1.2.1.88). Catalysed by RHH-type transcriptional regulator, proline utilization regulon repressor / proline dehydrogenase / delta 1-pyrroline-5-carboxylate dehydrogenase: Sfri_0568.
  L-erythro-4-Hydroxyglutamate <=> L-4-Hydroxyglutamate semialdehyde. L-erythro-4-Hydroxyglutamate + NADH + H+ <=> L-4-Hydroxyglutamate semialdehyde + NAD+ + H2O (R05051, EC 1.2.1.88). Catalysed by RHH-type transcriptional regulator, proline utilization regulon repressor / proline dehydrogenase / delta 1-pyrroline-5-carboxylate dehydrogenase: Sfri_0568.
  L-Serine + Glyoxylate <=> Glycine + Hydroxypyruvate. L-Serine + Pyruvate <=> Hydroxypyruvate + L-Alanine (R00585, EC 2.6.1.51). Catalysed by alanine-glyoxylate transaminase / serine-glyoxylate transaminase / serine-pyruvate transaminase: Sfri_0426.
  Glycine <=> L-2-Amino-3-oxobutanoic acid. Acetyl-CoA + Glycine <=> CoA + L-2-Amino-3-oxobutanoic acid (R00371, EC 2.3.1.29). Catalysed by glycine C-acetyltransferase: Sfri_3938.
  Glycine <=> L-Threonine. L-Threonine <=> Glycine + Acetaldehyde (R00751, EC 4.1.2.48). Catalysed by threonine aldolase: Sfri_2801.
  L-Threonine <=> L-2-Amino-3-oxobutanoic acid. L-Threonine + NAD+ <=> L-2-Amino-3-oxobutanoic acid + NADH + H+ (R01465, EC 1.1.1.103). Catalysed by threonine 3-dehydrogenase: Sfri_3939.
  Ammonia <=> Hydroxylamine. Ammonia + NAD+ + H2O <=> Hydroxylamine + NADH + H+ (R00143, EC 1.7.99.1). Catalysed by hydroxylamine reductase: Sfri_3609.
  Acetate <=> Acetyl adenylate. ATP + Acetate <=> Diphosphate + Acetyl adenylate (R00316, EC 6.2.1.1). Catalysed by acetyl-CoA synthetase: Sfri_1469.
  Acetyl adenylate <=> Acetyl-CoA. Acetyl adenylate + CoA <=> AMP + Acetyl-CoA (R00236, EC 6.2.1.1). Catalysed by acetyl-CoA synthetase: Sfri_1469.
  Pyruvate <=> Acetyl-CoA. Pyruvate + CoA + NAD+ <=> Acetyl-CoA + CO2 + NADH + H+ (R00209, EC 1.2.1.104). Catalysed by pyruvate dehydrogenase E1 component: Sfri_3777; dihydrolipoyl dehydrogenase: Sfri_3775; pyruvate dehydrogenase E2 component (dihydrolipoyllysine-residue acetyltransferase): Sfri_3776.
  Pyruvate <=> Acetyl-CoA. Acetyl-CoA + Formate <=> CoA + Pyruvate (R00212, EC 2.3.1.54). Catalysed by formate C-acetyltransferase: Sfri_2473.
  Pyruvate <=> (R)-Lactate. (R)-Lactate + Acceptor <=> Pyruvate + Reduced acceptor (R00297, EC 1.1.99.6). Catalysed by D-lactate dehydrogenase: Sfri_2794.
  Pyruvate <=> (R)-Lactate. (R)-Lactate + NAD+ <=> Pyruvate + NADH + H+ (R00704, EC 1.1.1.28). Catalysed by D-lactate dehydrogenase: Sfri_0518.
  Pyruvate <=> L-Cysteine. L-Cysteine + H2O <=> Hydrogen sulfide + Pyruvate + Ammonia (R00782, EC 4.4.1.13). Catalysed by cysteine-S-conjugate beta-lyase: Sfri_1621.
  L-Cystine <=> Thiocysteine. L-Cystine + H2O <=> Pyruvate + Ammonia + Thiocysteine (R02408, EC 4.4.1.13). Catalysed by cysteine-S-conjugate beta-lyase: Sfri_1621.
  L-Cysteate <=> 3-Sulfopyruvate. L-Cysteate + 2-Oxoglutarate <=> 3-Sulfopyruvate + L-Glutamate (R02433, EC 2.6.1.1). Catalysed by aspartate aminotransferase: Sfri_2126.
  D-Alanine <=> D-Alanyl-D-alanine. ATP + 2 D-Alanine <=> ADP + Orthophosphate + D-Alanyl-D-alanine (R01150, EC 6.3.2.4). Catalysed by D-alanine-D-alanine ligase: Sfri_2550.
  Pyruvate <=> Mercaptopyruvate. Mercaptopyruvate + Thioredoxin <=> Hydrogen sulfide + Pyruvate + Thioredoxin disulfide (R03105, EC 2.8.1.2). Catalysed by thiosulfate/3-mercaptopyruvate sulfurtransferase: Sfri_3019.
  L-Cysteine <=> D-Cysteine (R00903, EC 5.1.1.10). Catalysed by amino-acid racemase: Sfri_1897.
  3-Sulfinylpyruvate <=> 3-Sulfino-L-alanine. 3-Sulfino-L-alanine + 2-Oxoglutarate <=> 3-Sulfinylpyruvate + L-Glutamate (R02619, EC 2.6.1.1). Catalysed by aspartate aminotransferase: Sfri_2126.
  L-Cysteine + [Enzyme]-cysteine <=> [Enzyme]-S-sulfanylcysteine. [Enzyme]-cysteine + L-Cysteine <=> [Enzyme]-S-sulfanylcysteine + L-Alanine (R07460, EC 2.8.1.7). Catalysed by cysteine desulfurase: Sfri_2092, Sfri_2424.
  Mercaptopyruvate <=> L-Cysteine. L-Cysteine + 2-Oxoglutarate <=> Mercaptopyruvate + Glutamate (R00896, EC 2.6.1.1). Catalysed by aspartate aminotransferase: Sfri_2126.
  Methylglyoxal <=> Hydroxyacetone. Methylglyoxal + NADPH + H+ <=> Hydroxyacetone + NADP+ (R02528, EC 1.1.1.-). Catalysed by NADP-dependent alcohol dehydrogenase: Sfri_0073, Sfri_2033.
  Phosphoenolpyruvate <=> Pyruvate. Nucleoside triphosphate + Pyruvate <=> NDP + Phosphoenolpyruvate (R02320, EC 2.7.1.40). Catalysed by pyruvate kinase: Sfri_1890.
  Oxaloacetate <=> L-Aspartate. L-Aspartate + H2O + Oxygen <=> Oxaloacetate + Ammonia + Hydrogen peroxide (R00357, EC 1.4.3.16). Catalysed by L-aspartate oxidase: Sfri_2936.
  Oxaloacetate <=> Pyruvate. Oxaloacetate + 2 Sodium cation <=> Pyruvate + CO2 + 2 Sodium cation (R12212, EC 7.2.4.2). Catalysed by oxaloacetate decarboxylase (Na+ extruding) subunit alpha: Sfri_1066; oxaloacetate decarboxylase (Na+ extruding) subunit gamma: Sfri_1065; carboxybiotin decarboxylase: Sfri_1067.
  Glyoxylate <=> Glycolate. Glycolate + NAD+ <=> Glyoxylate + NADH + H+ (R00717, EC 1.1.1.29). Catalysed by glycerate dehydrogenase: Sfri_3072.
  2-Oxoglutarate <=> Succinyl-CoA. 2-Oxoglutarate + CoA + NAD+ <=> Succinyl-CoA + CO2 + NADH + H+ (R08549, EC 1.2.1.105). Catalysed by 2-oxoglutarate dehydrogenase E1 component: Sfri_2343; dihydrolipoyl dehydrogenase: Sfri_3775; 2-oxoglutarate dehydrogenase E2 component (dihydrolipoamide succinyltransferase): Sfri_2342.
  D-Glutamate <=> D-Glutamine. D-Glutamine + H2O <=> D-Glutamate + Ammonia (R01579, EC 3.5.1.2). Catalysed by glutaminase: Sfri_2870.
  L-Glutamine <=> D-Glutamine (R00579, EC 5.1.1.10). Catalysed by amino-acid racemase: Sfri_1897.
  2-Methylpropanoyl-CoA <=> 2-Methylprop-2-enoyl-CoA. 2-Methylpropanoyl-CoA + Acceptor <=> 2-Methylprop-2-enoyl-CoA + Reduced acceptor (R02661, EC 1.3.8.7). Catalysed by acyl-CoA dehydrogenase: Sfri_2069, Sfri_2214.
  2-Methylprop-2-enoyl-CoA <=> (S)-3-Hydroxyisobutyryl-CoA. 2-Methylprop-2-enoyl-CoA + H2O <=> (S)-3-Hydroxyisobutyryl-CoA (R04224, EC 4.2.1.17). Catalysed by 3-hydroxyacyl-CoA dehydrogenase / enoyl-CoA hydratase / 3-hydroxybutyryl-CoA epimerase: Sfri_2676; 3-hydroxyacyl-CoA dehydrogenase / enoyl-CoA hydratase / 3-hydroxybutyryl-CoA epimerase / enoyl-CoA isomerase: Sfri_0013.
  (S)-3-Hydroxyisobutyrate <=> (S)-Methylmalonate semialdehyde. (S)-3-Hydroxyisobutyrate + NAD+ <=> (S)-Methylmalonate semialdehyde + NADH + H+ (R05066, EC 1.1.1.31). Catalysed by 3-hydroxyisobutyrate dehydrogenase: Sfri_1343.
  (S)-Methylmalonate semialdehyde <=> Propanoyl-CoA. (S)-Methylmalonate semialdehyde + CoA + NAD+ <=> Propanoyl-CoA + CO2 + NADH + H+ (R00935, EC 1.2.1.27). Catalysed by malonate-semialdehyde dehydrogenase (acetylating) / methylmalonate-semialdehyde dehydrogenase: Sfri_1339, Sfri_3023.
  (S)-Methylmalonate semialdehyde <=> L-3-Aminoisobutanoate. L-Alanine + (S)-Methylmalonate semialdehyde <=> Pyruvate + L-3-Aminoisobutanoate (R04187, EC 2.6.1.18). Catalysed by beta-alanine--pyruvate transaminase: Sfri_3022.
  (S)-Methylmalonate semialdehyde <=> L-3-Aminoisobutanoate. L-3-Aminoisobutanoate + 2-Oxoglutarate <=> (S)-Methylmalonate semialdehyde + L-Glutamate (R04188, EC 2.6.1.22). Catalysed by 4-aminobutyrate aminotransferase / (S)-3-amino-2-methylpropionate transaminase / 5-aminovalerate transaminase: Sfri_3003.
  2-Methylpropanoyl-CoA <=> [Dihydrolipoyllysine-residue (2-methylpropanoyl)transferase] S-(2-methylpropanoyl)dihydrolipoyllysine. 2-Methylpropanoyl-CoA + Enzyme N6-(dihydrolipoyl)lysine <=> CoA + [Dihydrolipoyllysine-residue (2-methylpropanoyl)transferase] S-(2-methylpropanoyl)dihydrolipoyllysine (R02662, EC 2.3.1.168). Catalysed by 2-oxoisovalerate dehydrogenase E2 component (dihydrolipoyl transacylase): Sfri_1937.
  (9Z,12Z,15Z)-Octadecatrienoic acid <=> Phosphatidylcholine. Phosphatidylcholine + H2O <=> 1-Acyl-sn-glycero-3-phosphocholine + (9Z,12Z,15Z)-Octadecatrienoic acid (R07859, EC 3.1.1.4). Catalysed by phospholipase A1/A2: Sfri_3189.
  (9Z,12Z,15Z)-Octadecatrienoic acid <=> Phosphatidylcholine. Phosphatidylcholine + H2O <=> 2-Acyl-sn-glycero-3-phosphocholine + (9Z,12Z,15Z)-Octadecatrienoic acid (R07860, EC 3.1.1.32). Catalysed by phospholipase A1/A2: Sfri_3189.
  Phenylpyruvate <=> 2-Hydroxyphenylacetate. Phenylpyruvate + Oxygen <=> 2-Hydroxyphenylacetate + CO2 (R01372, EC 1.13.11.27). Catalysed by 4-hydroxyphenylpyruvate dioxygenase: Sfri_2327.
  2-Phenylacetamide <=> Phenylacetic acid. 2-Phenylacetamide + H2O <=> Phenylacetic acid + Ammonia (R02540, EC 3.5.1.4). Catalysed by amidase: Sfri_1616.
  L-Phenylalanine <=> 2-Phenylacetamide. L-Phenylalanine + Oxygen <=> 2-Phenylacetamide + CO2 (R00698, EC 1.11.1.21). Catalysed by catalase-peroxidase: Sfri_1917, Sfri_3122.
  L-Phenylalanine <=> L-Tyrosine. Tetrahydrobiopterin + L-Phenylalanine + Oxygen <=> Dihydrobiopterin + L-Tyrosine + H2O (R01795, EC 1.14.16.1). Catalysed by phenylalanine-4-hydroxylase: Sfri_1328.
  Mandelonitrile <=> Prunasin. Prunasin + H2O <=> Mandelonitrile + D-Glucose (R02558, EC 3.2.1.21). Catalysed by beta-glucosidase: Sfri_1307, Sfri_1318; beta-glucosidase: Sfri_1316.
  Prunasin <=> Amygdalin. Prunasin + D-Glucose <=> Amygdalin + H2O (R02985, EC 3.2.1.21). Catalysed by beta-glucosidase: Sfri_1307, Sfri_1318; beta-glucosidase: Sfri_1316.
  Quercetin <=> Isoquercitrin. Isoquercitrin + H2O <=> Quercetin + beta-D-Glucose (R13065, EC 3.2.1.21). Catalysed by beta-glucosidase: Sfri_1307, Sfri_1318; beta-glucosidase: Sfri_1316.
  4-Coumaryl alcohol <=> p-Hydroxyphenyl lignin (R04007, EC 1.11.1.21). Catalysed by catalase-peroxidase: Sfri_1917, Sfri_3122.
  Coniferyl alcohol <=> Guaiacyl lignin (R02596, EC 1.11.1.21). Catalysed by catalase-peroxidase: Sfri_1917, Sfri_3122.
  Sinapyl alcohol <=> Syringyl lignin (R03919, EC 1.11.1.21). Catalysed by catalase-peroxidase: Sfri_1917, Sfri_3122.
  Itaconate <=> Itaconyl-CoA. ATP + Itaconate + CoA <=> ADP + Orthophosphate + Itaconyl-CoA (R02404, EC 6.2.1.5). Catalysed by succinyl-CoA synthetase alpha subunit: Sfri_2340; succinyl-CoA synthetase beta subunit: Sfri_2341.
  GTP <=> GMP. GTP + H2O <=> GMP + Diphosphate (R00426, EC 3.6.1.9). Catalysed by nucleoside triphosphate diphosphatase: Sfri_1050.
  GTP <=> Guanosine 3'-diphosphate 5'-triphosphate. ATP + GTP <=> AMP + Guanosine 3'-diphosphate 5'-triphosphate (R00429, EC 2.7.6.5). Catalysed by GTP pyrophosphokinase: Sfri_1049; GTP diphosphokinase / guanosine-3',5'-bis(diphosphate) 3'-diphosphatase: Sfri_0363.
  Guanosine 3'-diphosphate 5'-triphosphate <=> Guanosine 3',5'-bis(diphosphate). Guanosine 3'-diphosphate 5'-triphosphate + H2O <=> Guanosine 3',5'-bis(diphosphate) + Orthophosphate (R03409, EC 3.6.1.11, 3.6.1.40). Catalysed by exopolyphosphatase / guanosine-5'-triphosphate,3'-diphosphate pyrophosphatase: Sfri_0462.
  Guanosine 3',5'-bis(diphosphate) <=> GDP. Guanosine 3',5'-bis(diphosphate) + H2O <=> GDP + Diphosphate (R00336, EC 3.1.7.2). Catalysed by GTP diphosphokinase / guanosine-3',5'-bis(diphosphate) 3'-diphosphatase: Sfri_0363.
  GDP <=> GTP. GTP + Pyruvate <=> GDP + Phosphoenolpyruvate (R00430, EC 2.7.1.40). Catalysed by pyruvate kinase: Sfri_1890.
  GTP <=> 3',5'-Cyclic GMP. GTP <=> 3',5'-Cyclic GMP + Diphosphate (R00434, EC 4.6.1.1). Catalysed by adenylate cyclase: Sfri_2947; adenylate cyclase, class 1: Sfri_0441; adenylate cyclase, class 2: Sfri_1665.
  GMP <=> Guanosine. ATP + Guanosine <=> ADP + GMP (R01228, EC 2.7.1.73). Catalysed by inosine kinase: Sfri_1541.
  Guanine <=> GMP. GMP + Diphosphate <=> Guanine + 5-Phospho-alpha-D-ribose 1-diphosphate (R01229, EC 2.4.2.8). Catalysed by hypoxanthine phosphoribosyltransferase: Sfri_3233.
  Xanthine <=> Xanthosine 5'-phosphate. Xanthosine 5'-phosphate + Diphosphate <=> Xanthine + 5-Phospho-alpha-D-ribose 1-diphosphate (R02142, EC 2.4.2.8). Catalysed by hypoxanthine phosphoribosyltransferase: Sfri_3233.
  Xanthosine 5'-phosphate <=> Xanthosine. Xanthosine 5'-phosphate + H2O <=> Xanthosine + Orthophosphate (R02719, EC 3.1.3.5). Catalysed by 5'-nucleotidase: Sfri_1111; 5'-nucleotidase: Sfri_1605; 5'/3'-nucleotidase: Sfri_1057; 5'-nucleotidase / UDP-sugar diphosphatase: Sfri_2309.
  Xanthosine <=> Xanthine. Xanthosine + Orthophosphate <=> Xanthine + alpha-D-Ribose 1-phosphate (R02297, EC 2.4.2.1). Catalysed by purine-nucleoside phosphorylase: Sfri_1005; purine/pyrimidine-nucleoside phosphorylase: Sfri_0323.
  dGTP <=> dGMP. dGTP + H2O <=> dGMP + Diphosphate (R01855, EC 3.6.1.-). Catalysed by XTP/dITP diphosphohydrolase: Sfri_2865.
  dGTP <=> Deoxyguanosine. dGTP + H2O <=> Deoxyguanosine + Triphosphate (R01856, EC 3.1.5.1). Catalysed by dGTPase: Sfri_1905.
  Deoxyguanosine <=> dGMP. dGMP + H2O <=> Deoxyguanosine + Orthophosphate (R01968, EC 3.1.3.5, 3.1.3.89). Catalysed by 5'-nucleotidase: Sfri_1111; 5'-nucleotidase: Sfri_1605; 5'/3'-nucleotidase: Sfri_1057; 5'-deoxynucleotidase: Sfri_1906; 5'-nucleotidase / UDP-sugar diphosphatase: Sfri_2309.
  Deoxyguanosine <=> Guanine. Deoxyguanosine + Orthophosphate <=> Guanine + 2-Deoxy-D-ribose 1-phosphate (R01969, EC 2.4.2.1). Catalysed by purine-nucleoside phosphorylase: Sfri_1005.
  GTP <=> dGTP. GTP + Formate <=> dGTP + CO2 + H2O (R11633, EC 1.1.98.6). Catalysed by ribonucleoside-triphosphate reductase (formate): Sfri_2443.
  Dihydrofolate <=> Folate. Dihydrofolate + NAD+ <=> Folate + NADH + H+ (R02235, EC 1.5.1.3). Catalysed by dihydrofolate reductase: Sfri_3084.
  Folate <=> Tetrahydrofolate. Tetrahydrofolate + 2 NAD+ <=> Folate + 2 NADH + 2 H+ (R00937, EC 1.5.1.3). Catalysed by dihydrofolate reductase: Sfri_3084.
  Tetrahydrofolate <=> 10-Formyltetrahydrofolate. 10-Formyltetrahydrofolate + H2O <=> Formate + Tetrahydrofolate (R00944, EC 3.5.1.10). Catalysed by formyltetrahydrofolate deformylase: Sfri_1265.
  Folinic acid <=> 5,10-Methenyltetrahydrofolate. ATP + Folinic acid + H+ <=> ADP + Orthophosphate + 5,10-Methenyltetrahydrofolate (R02301, EC 6.3.3.2). Catalysed by 5-formyltetrahydrofolate cyclo-ligase: Sfri_3159.
  Tetrahydrofolate <=> 10-Formyltetrahydrofolate. L-Methionyl-tRNA + 10-Formyltetrahydrofolate <=> Tetrahydrofolate + N-Formylmethionyl-tRNA (R03940, EC 2.1.2.9). Catalysed by methionyl-tRNA formyltransferase: Sfri_0023.
  Tetrahydrofolate <=> 5,10-Methenyltetrahydrofolate. 5'-Phosphoribosylglycinamide + 5,10-Methenyltetrahydrofolate + H2O <=> 5'-Phosphoribosyl-N-formylglycinamide + Tetrahydrofolate (R04326, EC 2.1.2.2). Catalysed by phosphoribosylglycinamide formyltransferase 1: Sfri_1451.
  Folate <=> Tetrahydrofolate. Tetrahydrofolate + 2 NADP+ <=> Folate + 2 NADPH + 2 H+ (R00940, EC 1.5.1.3). Catalysed by dihydrofolate reductase: Sfri_3084.
  Dihydrofolate <=> Folate. Dihydrofolate + NADP+ <=> Folate + NADPH + H+ (R02236, EC 1.5.1.3). Catalysed by dihydrofolate reductase: Sfri_3084.
  L-Methionine <=> Methanethiol. O-Acetyl-L-homoserine + Methanethiol <=> L-Methionine + Acetate (R00651, EC 2.5.1.49). Catalysed by O-acetylhomoserine (thiol)-lyase: Sfri_3160.
  Hydrogen sulfide <=> Thiosulfate. Thiosulfate + Menaquinol <=> Sulfite + Hydrogen sulfide + Menaquinone (R10149, EC 1.8.5.5). Catalysed by thiosulfate reductase / polysulfide reductase chain A: Sfri_1999.
  Thiosulfate <=> Sulfite. Thiosulfate + Cyanide ion <=> Sulfite + Thiocyanate (R01931, EC 2.8.1.1). Catalysed by thiosulfate/3-mercaptopyruvate sulfurtransferase: Sfri_3019; thiosulfate sulfurtransferase: Sfri_3940; thiosulfate sulfurtransferase: Sfri_2691.
  P1,P4-Bis(5'-adenosyl)tetraphosphate <=> ADP. P1,P4-Bis(5'-adenosyl)tetraphosphate + H2O <=> 2 ADP (R00125, EC 3.6.1.41). Catalysed by bis(5'-nucleosyl)-tetraphosphatase (symmetrical): Sfri_3081.
  AMP <=> Adenine. AMP + H2O <=> Adenine + D-Ribose 5-phosphate (R00182, EC 3.2.2.4). Catalysed by pyrimidine/purine-5'-nucleotide nucleosidase: Sfri_2775.
  Adenosine <=> Adenine. Adenosine + Orthophosphate <=> Adenine + alpha-D-Ribose 1-phosphate (R01561, EC 2.4.2.1). Catalysed by purine-nucleoside phosphorylase: Sfri_1005; purine-nucleoside/S-methyl-5'-thioadenosine phosphorylase / adenosine deaminase: Sfri_0668; purine/pyrimidine-nucleoside phosphorylase: Sfri_0323.
  AMP <=> Adenine. AMP + Diphosphate <=> Adenine + 5-Phospho-alpha-D-ribose 1-diphosphate (R00190, EC 2.4.2.7). Catalysed by adenine phosphoribosyltransferase: Sfri_2408.
  ATP <=> AMP. ATP + H2O <=> AMP + Diphosphate (R00087, EC 3.6.1.9). Catalysed by nucleoside triphosphate diphosphatase: Sfri_1050.
  ATP <=> 3',5'-Cyclic AMP. ATP <=> 3',5'-Cyclic AMP + Diphosphate (R00089, EC 4.6.1.1). Catalysed by adenylate cyclase: Sfri_2947; adenylate cyclase, class 1: Sfri_0441; adenylate cyclase, class 2: Sfri_1665.
  3',5'-Cyclic AMP <=> AMP. 3',5'-Cyclic AMP + H2O <=> AMP (R00191, EC 3.1.4.53). Catalysed by 3',5'-cyclic-AMP phosphodiesterase: Sfri_3329.
  dATP <=> dADP. dATP + Pyruvate <=> dADP + Phosphoenolpyruvate (R01138, EC 2.7.1.40). Catalysed by pyruvate kinase: Sfri_1890.
  dADP <=> dAMP. ATP + dAMP <=> ADP + dADP (R01547, EC 2.7.4.3). Catalysed by adenylate kinase: Sfri_1540.
  dAMP <=> Deoxyadenosine. dAMP + H2O <=> Deoxyadenosine + Orthophosphate (R02088, EC 3.1.3.5, 3.1.3.89). Catalysed by 5'-nucleotidase: Sfri_1111; 5'-nucleotidase: Sfri_1605; 5'/3'-nucleotidase: Sfri_1057; 5'-deoxynucleotidase: Sfri_1906; 5'-nucleotidase / UDP-sugar diphosphatase: Sfri_2309.
  Deoxyadenosine <=> Deoxyinosine. Deoxyadenosine + H2O <=> Deoxyinosine + Ammonia (R02556, EC 3.5.4.4). Catalysed by adenosine deaminase: Sfri_0041.
  Deoxyadenosine <=> Adenine. Deoxyadenosine + Orthophosphate <=> Adenine + 2-Deoxy-D-ribose 1-phosphate (R02557, EC 2.4.2.1). Catalysed by purine-nucleoside phosphorylase: Sfri_1005.
  ATP <=> dATP. ATP + Formate <=> dATP + CO2 + H2O (R11634, EC 1.1.98.6). Catalysed by ribonucleoside-triphosphate reductase (formate): Sfri_2443.
  Dimethyl sulfide <=> Dimethyl sulfoxide. Dimethyl sulfide + Menaquinone + H2O <=> Dimethyl sulfoxide + Menaquinol (R09501, EC 1.8.5.3). Catalysed by anaerobic dimethyl sulfoxide reductase subunit A: Sfri_3128, Sfri_3684; anaerobic dimethyl sulfoxide reductase subunit B: Sfri_3127, Sfri_3683.
  L-Methionine <=> Methanethiol. L-Methionine + H2O <=> Methanethiol + Ammonia + 2-Oxobutanoate (R00654, EC 4.4.1.11). Catalysed by methionine-gamma-lyase: Sfri_1369.
  L-Methionine <=> L-Methionine S-oxide. L-Methionine + Thioredoxin disulfide + H2O <=> L-Methionine S-oxide + Thioredoxin (R02025, EC 1.8.4.14). Catalysed by L-methionine (R)-S-oxide reductase: Sfri_2230.
  Cob(I)yrinate a,c diamide <=> Adenosyl cobyrinate a,c diamide. Cob(I)yrinate a,c diamide + ATP <=> Adenosyl cobyrinate a,c diamide + Triphosphate (R05220, EC 2.5.1.17). Catalysed by cob(I)alamin adenosyltransferase: Sfri_0880.
  1-(5'-Phosphoribosyl)-5-amino-4-imidazolecarboxamide <=> 5-Amino-4-imidazolecarboxyamide. 1-(5'-Phosphoribosyl)-5-amino-4-imidazolecarboxamide + Diphosphate <=> 5-Amino-4-imidazolecarboxyamide + 5-Phospho-alpha-D-ribose 1-diphosphate (R04378, EC 2.4.2.7). Catalysed by adenine phosphoribosyltransferase: Sfri_2408.
  IMP <=> Inosine. ATP + Inosine <=> ADP + IMP (R01131, EC 2.7.1.73). Catalysed by inosine kinase: Sfri_1541.
  Hypoxanthine <=> Deoxyinosine. Deoxyinosine + Orthophosphate <=> Hypoxanthine + 2-Deoxy-D-ribose 1-phosphate (R02748, EC 2.4.2.1). Catalysed by purine-nucleoside phosphorylase: Sfri_1005.
  IMP <=> Hypoxanthine. IMP + Diphosphate <=> Hypoxanthine + 5-Phospho-alpha-D-ribose 1-diphosphate (R01132, EC 2.4.2.8). Catalysed by hypoxanthine phosphoribosyltransferase: Sfri_3233.
  Dimethylallyl diphosphate <=> tRNA containing 6-isopentenyladenosine. Dimethylallyl diphosphate + tRNA adenine <=> Diphosphate + tRNA containing 6-isopentenyladenosine (R01122, EC 2.5.1.75). Catalysed by tRNA dimethylallyltransferase: Sfri_3312.
  3-Methyl-2-oxobutanoic acid <=> L-Valine. L-Valine + Pyruvate <=> 3-Methyl-2-oxobutanoic acid + L-Alanine (R01215, EC 2.6.1.66). Catalysed by alanine-synthesizing transaminase: Sfri_1907.
  3-Methyl-2-oxobutanoic acid <=> L-Valine. L-Valine + H2O + NAD+ <=> 3-Methyl-2-oxobutanoic acid + Ammonia + NADH + H+ (R01434, EC 1.4.1.9). Catalysed by leucine dehydrogenase: Sfri_2265.
  3-Methyl-2-oxobutanoic acid <=> [Dihydrolipoyllysine-residue (2-methylpropanoyl)transferase] S-(2-methylpropanoyl)dihydrolipoyllysine. 3-Methyl-2-oxobutanoic acid + Enzyme N6-(lipoyl)lysine <=> [Dihydrolipoyllysine-residue (2-methylpropanoyl)transferase] S-(2-methylpropanoyl)dihydrolipoyllysine + CO2 (R01701, EC 1.2.4.4). Catalysed by 2-oxoisovalerate dehydrogenase E1 component subunit alpha: Sfri_1935; 2-oxoisovalerate dehydrogenase E1 component subunit beta: Sfri_1936.
  2-Oxobutanoate <=> Propanoyl-CoA. 2-Oxobutanoate + CoA <=> Propanoyl-CoA + Formate (R06987, EC 2.3.1.54). Catalysed by formate C-acetyltransferase: Sfri_2473.
  2-Oxobutanoate <=> 2-(alpha-Hydroxypropyl)thiamine diphosphate. 2-Oxobutanoate + Thiamin diphosphate <=> 2-(alpha-Hydroxypropyl)thiamine diphosphate + CO2 (R10996, EC 1.2.4.4). Catalysed by 2-oxoisovalerate dehydrogenase E1 component subunit alpha: Sfri_1935; 2-oxoisovalerate dehydrogenase E1 component subunit beta: Sfri_1936.
  2-(alpha-Hydroxypropyl)thiamine diphosphate <=> Enzyme N6-(S-propyldihydrolipoyl)lysine. 2-(alpha-Hydroxypropyl)thiamine diphosphate + Enzyme N6-(lipoyl)lysine <=> Enzyme N6-(S-propyldihydrolipoyl)lysine + Thiamin diphosphate (R10997, EC 1.2.4.4). Catalysed by 2-oxoisovalerate dehydrogenase E1 component subunit alpha: Sfri_1935; 2-oxoisovalerate dehydrogenase E1 component subunit beta: Sfri_1936.
  (S)-3-Methyl-2-oxopentanoic acid <=> L-Isoleucine. L-Isoleucine + NAD+ + H2O <=> (S)-3-Methyl-2-oxopentanoic acid + Ammonia + NADH + H+ (R02196, EC 1.4.1.9). Catalysed by leucine dehydrogenase: Sfri_2265.
